Vitamin B6 metabolism - Pyrococcus furiosus COM1
KEGG pathway pfi00750
Organism: Pyrococcus furiosus COM1 (Prokaryotes > Archaea > Methanobacteriota > Pyrococcus)
The steps and any description are KEGG's general ones. This genome's genes are matched to them by orthology.
Class: Metabolism > Metabolism of cofactors and vitamins

## Reactions
* D-Ribose 5-phosphate + D-Glyceraldehyde 3-phosphate + L-Glutamine => Pyridoxal phosphate. D-Ribose 5-phosphate + D-Glyceraldehyde 3-phosphate + L-Glutamine <=> Pyridoxal phosphate + L-Glutamate + 3 H2O + Orthophosphate (R10089, EC 4.3.3.6). Catalysed by pyridoxal 5'-phosphate synthase pdxS subunit: PFC_06875; pyridoxal 5'-phosphate synthase pdxT subunit: PFC_06870.
* O-Phospho-4-hydroxy-L-threonine => 4-Hydroxy-L-threonine. O-Phospho-4-hydroxy-L-threonine + H2O <=> 4-Hydroxy-L-threonine + Orthophosphate (R05086, EC 4.2.3.1). Catalysed by threonine synthase: PFC_08055, PFC_10410, PFC_06255, PFC_04510, PFC_05120.

## Modules complete in this genome
* Pyridoxal phosphate biosynthesis, R5P + glyceraldehyde-3P + glutamine => pyridoxal-P (M00916)
